Thiamine metabolism in Escherichia coli KTE111
Subsystem of AGORA2 Escherichia coli KTE111, a genome-scale metabolic model of Escherichia coli KTE111, version 2.01. It holds 15 reactions and 21 genes.

1. 4-amino-5-hydroxymethyl-2-methylpyrimidine synthetase (AHMMPS)
   5-amino-1-(5-phospho-D-ribosyl)imidazole + H2O → 4-Amino-5-hydroxymethyl-2-methylpyrimidine + glycolaldehyde + 0.5 O2 + phosphate  (cytosol)
   Genes: A1WY_RS22130
   MetaNetX MNXR80464

2. hydroxymethylpyrimidine kinase (ATP) (HMPK1), EC 2.7.1.49
   4-Amino-5-hydroxymethyl-2-methylpyrimidine + ATP → 4-Amino-2-methyl-5-phosphomethylpyrimidine + ADP + H+  (cytosol)
   Genes: A1WY_RS09980
   MetaNetX MNXR2985

3. phosphomethylpyrimidine kinase (PMPK), EC 2.7.4.7
   4-Amino-2-methyl-5-phosphomethylpyrimidine + ATP → 2-Methyl-4-amino-5-hydroxymethylpyrimidine diphosphate + ADP  (cytosol)
   Genes: 1182706.3.2848_18.peg
   MetaNetX MNXR69768

4. thiamine-phosphate diphosphorylase (TMPPP), EC 2.5.1.3
   2-Methyl-4-amino-5-hydroxymethylpyrimidine diphosphate + 4-Methyl-5-(2-phosphoethyl)-thiazole + H+ → Diphosphate + Thiamin monophosphate  (cytosol)
   Genes: A1WY_RS22135
   MetaNetX MNXR55960

5. Thiamin Phosphatase (THMP), EC 3.1.3.1, 3.1.3.100, 3.1.3.2
   H2O + Thiamin monophosphate → phosphate + Thiamin  (cytosol)
   KEGG R02135; MetaNetX MNXR104823

6. thiamine kinase (TMK), EC 2.7.1.89
   ATP + Thiamin → ADP + H+ + Thiamin monophosphate  (cytosol)
   Genes: A1WY_RS14895 or WP_001116592.1

7. thiamine-phosphate kinase (TMPK), EC 2.7.4.16
   ATP + Thiamin monophosphate → ADP + Thiamine diphosphate  (cytosol)
   Genes: WP_000742109.1 or A1WY_RS18160

8. Thiamine-phosphate diphosphorylase (TMPPP_1)
   2-Methyl-4-amino-5-hydroxymethylpyrimidine diphosphate + 4-Methyl-5-[2-(phosphonooxy)ethyl]-1,3-thiazole-2-carboxylate + 2 H+ ⇌ CO2 + Diphosphate + Thiamin monophosphate  (cytosol)
   Genes: 1182706.3.231_5.peg

9. thiaminase (TMN), EC 3.5.99.2
   H2O + Thiamin → 4-Amino-5-hydroxymethyl-2-methylpyrimidine + 4-Methyl-5-(2-hydroxyethyl)-thiazole + H+  (cytosol)
   Genes: A1WY_RS16975 or WP_000766900.1 or WP_001237072.1
   MetaNetX MNXR5106

10. hydroxyethylthiazole kinase (HETZK), EC 2.7.1.50
   4-Methyl-5-(2-hydroxyethyl)-thiazole + ATP → 4-Methyl-5-(2-phosphoethyl)-thiazole + ADP + H+  (cytosol)
   Genes: A1WY_RS09975 or WP_001567727.1
   MetaNetX MNXR2946

11. 4-amino-2-methyl-5-phosphomethylpyrimidine synthetase (AMPMS2)
   5-amino-1-(5-phospho-D-ribosyl)imidazole + H2O + NAD+ → 4-Amino-2-methyl-5-phosphomethylpyrimidine + 2 Formate + 3 H+ + NADH  (cytosol)
   MetaNetX MNXR68362

12. 4-amino-2-methyl-5-phosphomethylpyrimidine synthetase (AMPMS3)
   5-amino-1-(5-phospho-D-ribosyl)imidazole + S-Adenosyl-L-methionine → 4-Amino-2-methyl-5-phosphomethylpyrimidine + carbon monoxide + 5-Deoxyadenosine + Formate + 2 H+ + L-methionine  (cytosol)
   Genes: 1182706.3.232_16.peg

13. tRNA uracil 4-sulfurtransferase (THII)
   Adenylyl-[ThiS protein] + S-sulfanylcysteine-[IscS protein] + NADPH ⇌ AMP + HS-[IscS protein] + NADP+ + Thiocarboxy-[ThiS protein]  (cytosol)
   Genes: 1182706.3.1107_15.peg

14. Thiazole synthase (DXYTST)
   1-deoxy-D-xylulose 5-phosphate + Iminoglycine + Thiocarboxy-[ThiS protein] ⇌ 2-[(2R,5Z)-2-Carboxy-4-methylthiazol-5(2H)-ylidene]ethyl phosphate + 2 H2O + H+ + [ThiS protein]  (cytosol)
   Genes: 1182706.3.228.peg

15. thiazole phosphate synthesis (THZPSN)
   ATP + L-cysteine + 1-deoxy-D-xylulose 5-phosphate + L-tyrosine → 4-Hydroxy-benzyl alcohol + 4-Methyl-5-(2-phosphoethyl)-thiazole + L-alanine + AMP + CO2 + H2O + H+ + Diphosphate  (cytosol)
   Genes: unknown gene and WP_000577988.1 and A1WY_RS22145 and unknown gene and A1WY_RS22140 and A1WY_RS22150
   MetaNetX MNXR69971

Genes: A1WY_RS22130, 1182706.3.232_16.peg, 1182706.3.228.peg, A1WY_RS09975, WP_001567727.1, A1WY_RS09980, 1182706.3.2848_18.peg, 1182706.3.1107_15.peg, WP_000577988.1, A1WY_RS22145, A1WY_RS22140, A1WY_RS22150, A1WY_RS14895, WP_001116592.1, A1WY_RS16975, WP_000766900.1, WP_001237072.1, WP_000742109.1, A1WY_RS18160, A1WY_RS22135, 1182706.3.231_5.peg